AGORA2 Salmonella enterica subsp enterica serovar Agona str 64 H 00: Glycolysis/gluconeogenesis
Organism: Salmonella enterica subsp enterica serovar Agona str 64 H 00
36 reactions and 63 genes.

1. 6-phospho-beta-glucosidase, EC 3.2.1.86
   H2O + Salicin 6-phosphate -> 2-(Hydroxymethyl)phenol + D-Glucose 6-phosphate  (cytosol)
   Genes: SA64_RS07780 or WP_000078778.1 or WP_001270478.1 or WP_001230139.1

2. alpha-D-Glucose 6-phosphate ketol-isomerase, EC 5.3.1.9
   D-Glucose 6-phosphate <-> beta-D-glucose 6-phosphate  (cytosol)
   Genes: WP_000790027.1 or SA64_RS21900

3. beta-D-Glucose 6-phosphate ketol-isomerase, EC 5.3.1.9
   beta-D-glucose 6-phosphate <-> D-Fructose 6-phosphate  (cytosol)
   Genes: WP_000790027.1 or SA64_RS21900

4. Phosphofructokinase, EC 2.7.1.11
   ATP + D-Fructose 6-phosphate -> ADP + D-Fructose 1,6-bisphosphate + H+  (cytosol)
   Genes: 1265632.3.2673_23.peg or 1265632.3.3490_22.peg

5. Fructose-Bisphosphate Aldolase, EC 4.1.2.13
   D-Fructose 1,6-bisphosphate <-> Dihydroxyacetone phosphate + Glyceraldehyde 3-phosphate  (cytosol)
   Genes: 1265632.3.149_5.peg or 1265632.3.1913_5.peg or 1265632.3.2978_4.peg

6. Triose-Phosphate Isomerase, EC 5.3.1.1
   Dihydroxyacetone phosphate <-> Glyceraldehyde 3-phosphate  (cytosol)
   Genes: 1265632.3.3566_45.peg

7. Glyceraldehyde-3-Phosphate Dehydrogenase, EC 1.2.1.12, 1.2.1.59
   Glyceraldehyde 3-phosphate + NAD+ + phosphate <-> 3-Phospho-D-glyceroyl phosphate + H+ + NADH  (cytosol)

8. Acylphosphatase, EC 3.6.1.7
   3-Phospho-D-glyceroyl phosphate + H2O -> 3-Phospho-D-glycerate + H+ + phosphate  (cytosol)
   Genes: SA64_RS22410

9. Phosphoglycerate Kinase, EC 2.7.2.3
   3-Phospho-D-glycerate + ATP <-> 3-Phospho-D-glyceroyl phosphate + ADP  (cytosol)
   Genes: 1265632.3.148_30.peg

10. Diphosphoglyceromutase, EC 5.4.2.4
   3-Phospho-D-glyceroyl phosphate <-> 2,3-bisphosphonato-D-glycerate(5-) + H+  (cytosol)
   Genes: SA64_RS20645 or SA64_RS20750 or WP_001103634.1

11. Phosphoglycerate Mutase, EC 5.4.2.1, 5.4.2.11, 5.4.2.12
   D-Glycerate 2-phosphate <-> 3-Phospho-D-glycerate  (cytosol)
   Genes: 1265632.3.1516_34.peg or 1265632.3.3853_33.peg or 1265632.3.4337_33.peg

12. Fructose-Bisphosphatase, EC 3.1.3.11
   D-Fructose 1,6-bisphosphate + H2O -> D-Fructose 6-phosphate + phosphate  (cytosol)
   Genes: 1265632.3.3562_10.peg or 1265632.3.4500_8.peg

13. Glucose-6-Phosphate Isomerase, EC 5.3.1.9
   D-Glucose 6-phosphate <-> D-Fructose 6-phosphate  (cytosol)
   Genes: 1265632.3.3317_27.peg

14. Phosphoglucomutase, EC 5.4.2.2, 5.4.2.5, 5.4.2.8
   D-Glucose 1-phosphate <-> D-Glucose 6-phosphate  (cytosol)
   Genes: SA64_RS09845

15. Salicin 6 phosphate glucohydrolase, EC 3.2.1.86
   H2O + Salicin 6-phosphate -> 2-(Hydroxymethyl)phenol + beta-D-glucose 6-phosphate  (cytosol)
   Genes: (WP_001230139.1 or WP_000078778.1 or SA64_RS07780 or WP_001270478.1) or (WP_001270478.1 or WP_000078778.1 or SA64_RS07780 or WP_001230139.1)

16. Arbutin 6-phosphate glucohydrolase, EC 3.2.1.86
   Arbutin 6-phosphate + H2O -> D-Glucose 6-phosphate + Hydroquinone  (cytosol)
   Genes: WP_001230139.1 or SA64_RS07780 or WP_000078778.1 or WP_001270478.1

17. Arbutin 6-phosphate glucohydrolase, EC 3.2.1.86
   Arbutin 6-phosphate + H2O -> beta-D-glucose 6-phosphate + Hydroquinone  (cytosol)
   Genes: (WP_001230139.1 or WP_001270478.1 or SA64_RS07780 or WP_000078778.1) or (WP_001230139.1 or WP_001270478.1 or WP_000078778.1 or SA64_RS07780)

18. alcohol dehydrogenase (ethanol), EC 1.1.1.1, 1.1.1.71
   Ethanol + NAD+ <-> Acetaldehyde + H+ + NADH  (cytosol)
   Genes: (SA64_RS26830 or SA64_RS16905 or SA64_RS23470 or WP_000864936.1 or WP_000152567.1) or (SA64_RS26830 or SA64_RS16905 or SA64_RS23470 or WP_000864936.1 or WP_000152567.1)

19. Aldehyde Dehydrogenase (Acetaldehyde, NAD), EC 1.2.1.3, 1.2.1.5
   Acetaldehyde + H2O + NAD+ -> Acetate + 2 H+ + NADH  (cytosol)
   Genes: WP_000183988.1 or WP_000153505.1 or SA64_RS07405 or WP_001075642.1 or WP_000985847.1 or WP_001097674.1

20. Acetyl Coenzyme A Synthetase, EC 6.2.1.1
   Acetate + ATP + CoA -> Acetyl-CoA + AMP + Diphosphate  (cytosol)
   Genes: SA64_RS24630 or WP_000083877.1

21. Thiamin diphosphate carboxylase
   Acetaldehyde + Thiamine diphosphate <-> Hydroxy ethyl Thiamin diphosphate  (cytosol)
   Genes: SA64_RS09595 or SA64_RS09595

22. aldehyde dehydrogenase D glyceraldehyde NAD
   D-Glyceraldehyde + H2O + NAD+ -> D-glycerate + 2 H+ + NADH  (cytosol)
   Genes: WP_001097674.1 or SA64_RS07405 or WP_001075642.1 or WP_000985847.1 or WP_000153505.1 or WP_000183988.1

23. 6-phospho-beta-glucosidase, EC 3.2.1.86
   6-Phospho-beta-D-glucosyl-(1,4)-D-glucose + H2O -> D-Glucose 6-phosphate + D-glucose  (cytosol)
   Genes: (WP_000078778.1 or SA64_RS07780 or WP_001270478.1 or WP_001230139.1) or (WP_000078778.1 or SA64_RS07780 or WP_001270478.1 or WP_001230139.1)

24. aldose 1-epimerase (glucose), reversible, EC 5.1.3.3
   beta D-glucose <-> D-glucose  (cytosol)
   Genes: (SA64_RS26445 or WP_000555579.1) or SA64_RS26430

25. Hexokinase (D-Glucose:ATP), EC 2.7.1.1, 2.7.1.2
   ATP + D-glucose -> ADP + D-Glucose 6-phosphate + H+  (cytosol)
   Genes: SA64_RS09585 or WP_000170380.1

26. Enolase, EC 4.2.1.11
   D-Glycerate 2-phosphate <-> H2O + Phosphoenolpyruvate  (cytosol)
   Genes: 1265632.3.285_3.peg

27. Pyruvate Kinase, EC 2.7.1.40
   ADP + H+ + Phosphoenolpyruvate -> ATP + Pyruvate  (cytosol)
   Genes: 1265632.3.1282_36.peg or 1265632.3.2339_36.peg

28. L-Lactate Dehydrogenase, EC 1.1.1.27
   L-lactate + NAD+ <-> H+ + NADH + Pyruvate  (cytosol)
   Genes: SA64_RS13900 or SA64_RS13900

29. phosphoenolpyruvate synthase, EC 2.7.9.2
   ATP + H2O + Pyruvate -> AMP + 2 H+ + Phosphoenolpyruvate + phosphate  (cytosol)
   Genes: SA64_RS12940 or WP_000069335.1

30. fructose-1-phosphate kinase, EC 2.7.1.56
   ATP + D-Fructose 1-phosphate -> ADP + D-Fructose 1,6-bisphosphate + H+  (cytosol)
   Genes: (unknown gene and (SA64_RS20105 or WP_000091249.1)) or (SA64_RS26440 or WP_001049357.1)

31. Glucose-1-phosphatase, irreversible
   D-Glucose 1-phosphate + H2O -> D-glucose + phosphate  (cytosol)
   Genes: SA64_RS18975 or WP_000965695.1

32. glucose-1-phosphate adenylyltransferase, EC 2.7.7.27
   ATP + D-Glucose 1-phosphate + H+ -> ADP alpha-D-glucoside(2-) + Diphosphate  (cytosol)
   Genes: unknown gene and (SA64_RS14660 or WP_000253994.1)

33. ATPD-glucose 6-phosphotransferase, EC 2.7.1.1
   ATP + beta D-glucose -> ADP + beta-D-glucose 6-phosphate + H+  (cytosol)
   Genes: WP_000170380.1 or SA64_RS09585

34. pyruvate dehydrogenase (dihydrolipoamide dehydrogenase), EC 1.8.1.4
   dihydrolipoamide + NAD+ -> H+ + lipoamide + NADH  (cytosol)
   Genes: SA64_RS11220 or WP_000972961.1

35. 3-Phospho-D-erythronate hydro-lyase
   3-Phospho-D-erythronate <-> H2O + Phosphoenol-4-deoxy-3-tetrulosonate  (cytosol)
   Genes: WP_001255553.1 or SA64_RS09700

36. Phosphofructokinase, EC 2.7.1.11
   ATP + D-Tagatose 6-phosphate -> ADP + H+ + D-Tagatose 1,6-biphosphate  (cytosol)
   Genes: ((WP_000091249.1 or SA64_RS20105) and unknown gene) or SA64_RS22635 or WP_000988257.1 or (WP_001049357.1 or SA64_RS26440)